# Metabolic pathways - Conger conger (European conger) (part 3 of 12)
KEGG pathway ccog01100
Organism: Conger conger (European conger) (Eukaryotes > Animals > Fishes > other Teleostei)
Derived from the reference map by orthology, which does not show that the pathway is active here.

beta-Oxidation, peroxisome, VLCFA (module M00861, complete in this genome)
4) (6Z,9Z,12Z,15Z,18Z,21Z)-3-Oxotetracosahexaenoyl-CoA => (4Z,7Z,10Z,13Z,16Z,19Z)-Docosahexaenoyl-CoA. (4Z,7Z,10Z,13Z,16Z,19Z)-Docosahexaenoyl-CoA + Acetyl-CoA <=> CoA + (6Z,9Z,12Z,15Z,18Z,21Z)-3-Oxotetracosahexaenoyl-CoA (R07937, EC 2.3.1.16, 2.3.1.176). Catalysed by acetyl-CoA acyltransferase 1: acaa1; sterol carrier protein 2: scp2a (133129027).
5) New starting compound: (6Z,9Z,12Z,15Z,18Z)-Tetracosapentaenoyl-CoA => (2E,6Z,9Z,12Z,15Z,18Z)-Tetracosahexaenoyl-CoA. (6Z,9Z,12Z,15Z,18Z)-Tetracosapentaenoyl-CoA + Oxygen <=> (2E,6Z,9Z,12Z,15Z,18Z)-Tetracosahexaenoyl-CoA + Hydrogen peroxide (R07950, EC 1.3.3.6). Catalysed by acyl-CoA oxidase: acox1, acox3.
6) (2E,6Z,9Z,12Z,15Z,18Z)-Tetracosahexaenoyl-CoA => (3R,6Z,9Z,12Z,15Z,18Z)-3-Hydroxytetracosapentaenoyl-CoA. (3R,6Z,9Z,12Z,15Z,18Z)-3-Hydroxytetracosapentaenoyl-CoA <=> (2E,6Z,9Z,12Z,15Z,18Z)-Tetracosahexaenoyl-CoA + H2O (R07951, EC 4.2.1.119). Catalysed by (3R)-3-hydroxyacyl-CoA dehydrogenase / 3a,7a,12a-trihydroxy-5b-cholest-24-enoyl-CoA hydratase / enoyl-CoA hydratase 2: hsd17b4.
7) (3R,6Z,9Z,12Z,15Z,18Z)-3-Hydroxytetracosapentaenoyl-CoA => (6Z,9Z,12Z,15Z,18Z)-3-Oxotetracosapentaenoyl-CoA. (3R,6Z,9Z,12Z,15Z,18Z)-3-Hydroxytetracosapentaenoyl-CoA + NAD+ <=> (6Z,9Z,12Z,15Z,18Z)-3-Oxotetracosapentaenoyl-CoA + NADH + H+ (R07952, EC 1.1.1.-). Catalysed by (3R)-3-hydroxyacyl-CoA dehydrogenase / 3a,7a,12a-trihydroxy-5b-cholest-24-enoyl-CoA hydratase / enoyl-CoA hydratase 2: hsd17b4.
8) (6Z,9Z,12Z,15Z,18Z)-3-Oxotetracosapentaenoyl-CoA => (4Z,7Z,10Z,13Z,16Z)-Docosapentaenoyl-CoA. (4Z,7Z,10Z,13Z,16Z)-Docosapentaenoyl-CoA + Acetyl-CoA <=> CoA + (6Z,9Z,12Z,15Z,18Z)-3-Oxotetracosapentaenoyl-CoA (R07953, EC 2.3.1.16, 2.3.1.176). Catalysed by acetyl-CoA acyltransferase 1: acaa1; sterol carrier protein 2: scp2a.

Heme biosynthesis, animals and fungi, glycine => heme (module M00868, complete in this genome)
1) Glycine <=> 5-Aminolevulinate. Succinyl-CoA + Glycine <=> 5-Aminolevulinate + CoA + CO2 (R00830, EC 2.3.1.37). Catalysed by 5-aminolevulinate synthase: alas1 (133110331), alas2 (133138424), 133139604.
2) 5-Aminolevulinate <=> Porphobilinogen. 2 5-Aminolevulinate <=> Porphobilinogen + 2 H2O (R00036, EC 4.2.1.24). Catalysed by porphobilinogen synthase: alad (133142378).
3) Porphobilinogen <=> Hydroxymethylbilane. 4 Porphobilinogen + H2O <=> Hydroxymethylbilane + 4 Ammonia (R00084, EC 2.5.1.61). Catalysed by hydroxymethylbilane synthase: 133108479, hmbsa (133132564).
4) Hydroxymethylbilane <=> Uroporphyrinogen III. Hydroxymethylbilane <=> Uroporphyrinogen III + H2O (R03165, EC 4.2.1.75). Catalysed by uroporphyrinogen-III synthase: uros (133122753).
5) Uroporphyrinogen III <=> Coproporphyrinogen III. Uroporphyrinogen III <=> Coproporphyrinogen III + 4 CO2 (R03197, EC 4.1.1.37). Catalysed by uroporphyrinogen decarboxylase: urod (133127917).
6) Coproporphyrinogen III <=> Protoporphyrinogen IX. Coproporphyrinogen III + Oxygen <=> Protoporphyrinogen IX + 2 CO2 + 2 H2O (R03220, EC 1.3.3.3). Catalysed by coproporphyrinogen III oxidase: cpox (133116625).
7) Protoporphyrinogen IX <=> Protoporphyrin. Protoporphyrinogen IX + 3 Oxygen <=> Protoporphyrin + 3 Hydrogen peroxide (R03222, EC 1.3.3.4). Catalysed by protoporphyrinogen/coproporphyrinogen III oxidase: ppox (133127596).
8) Protoporphyrin <=> Heme. Protoporphyrin + Fe2+ <=> Heme + 2 H+ (R00310, EC 4.98.1.1). Catalysed by protoporphyrin/coproporphyrin ferrochelatase: fech (133141828).

NAD biosynthesis, tryptophan => quinolinate => NAD (module M00912, complete in this genome)
1) L-Tryptophan <=> L-Formylkynurenine. L-Tryptophan + Oxygen <=> L-Formylkynurenine (R00678, EC 1.13.11.52). Catalysed by indoleamine 2,3-dioxygenase: ido1 (133139870), 133142493.
2) L-Formylkynurenine <=> L-Kynurenine. L-Formylkynurenine + H2O <=> Formate + L-Kynurenine (R01959, EC 3.5.1.9). Catalysed by arylformamidase: 133115133, afmid (133122734).
3) L-Kynurenine <=> 3-Hydroxy-L-kynurenine. L-Kynurenine + Oxygen + NADPH + H+ <=> 3-Hydroxy-L-kynurenine + NADP+ + H2O (R01960, EC 1.14.13.9). Catalysed by kynurenine 3-monooxygenase: 133118755.
4) 3-Hydroxy-L-kynurenine <=> 3-Hydroxyanthranilate. 3-Hydroxy-L-kynurenine + H2O <=> 3-Hydroxyanthranilate + L-Alanine (R02668, EC 3.7.1.3). Catalysed by kynureninase: kynu (133123114).
5) 3-Hydroxyanthranilate <=> 2-Amino-3-carboxymuconate semialdehyde. 3-Hydroxyanthranilate + Oxygen <=> 2-Amino-3-carboxymuconate semialdehyde (R02665, EC 1.13.11.6). Catalysed by 3-hydroxyanthranilate 3,4-dioxygenase: haao (133118736).
6) 2-Amino-3-carboxymuconate semialdehyde <=> Quinolinate. Quinolinate + H2O <=> 2-Amino-3-carboxymuconate semialdehyde (R04293). Non-enzymatic.
7) Quinolinate <=> Nicotinate D-ribonucleotide. Nicotinate D-ribonucleotide + Diphosphate + CO2 <=> Quinolinate + 5-Phospho-alpha-D-ribose 1-diphosphate (R03348, EC 2.4.2.19). Catalysed by nicotinate-nucleotide pyrophosphorylase (carboxylating): 133122677.
8) Nicotinate D-ribonucleotide <=> Deamino-NAD+. ATP + Nicotinate D-ribonucleotide <=> Diphosphate + Deamino-NAD+ (R03005, EC 2.7.7.1, 2.7.7.18). Catalysed by nicotinamide mononucleotide adenylyltransferase: nmnat1 (133109412), nmnat3 (133128302), nmnat2 (133129535).
9) Deamino-NAD+ <=> NAD+. ATP + Deamino-NAD+ + L-Glutamine + H2O <=> AMP + Diphosphate + NAD+ + L-Glutamate (R00257, EC 6.3.5.1). Catalysed by NAD+ synthase (glutamine-hydrolysing): nadsyn1 (133118229).

Ubiquinone biosynthesis, eukaryotes, 4-hydroxybenzoate + polyprenyl-PP => ubiquinone (module M00128, complete in this genome)
1) 4-Hydroxybenzoate + all-trans-Polyprenyl diphosphate <=> 4-Hydroxy-3-polyprenylbenzoate. all-trans-Polyprenyl diphosphate + 4-Hydroxybenzoate <=> 4-Hydroxy-3-polyprenylbenzoate + Diphosphate (R05000, EC 2.5.1.39). Catalysed by 4-hydroxybenzoate polyprenyltransferase: coq2 (133140635).
2) 4-Hydroxy-3-polyprenylbenzoate <=> 3,4-Dihydroxy-5-polyprenylbenzoate. 4-Hydroxy-3-polyprenylbenzoate + 2 Reduced [2Fe-2S] ferredoxin + Oxygen + 2 H+ <=> 3,4-Dihydroxy-5-polyprenylbenzoate + 2 Oxidized [2Fe-2S] ferredoxin + H2O (R08770, EC 1.14.15.45). Catalysed by 4-hydroxy-3-polyprenylbenzoate 5-hydroxylase / 2-methoxy-6-polyprenylphenol 4-hydroxylase: coq6 (133129453).
3) 3,4-Dihydroxy-5-polyprenylbenzoate <=> 3-Methoxy-4-hydroxy-5-polyprenylbenzoate. 3,4-Dihydroxy-5-polyprenylbenzoate + S-Adenosyl-L-methionine <=> 3-Methoxy-4-hydroxy-5-polyprenylbenzoate + S-Adenosyl-L-homocysteine (R08771, EC 2.1.1.114). Catalysed by polyprenyldihydroxybenzoate methyltransferase / 3-demethylubiquinol 3-O-methyltransferase: coq3 (133137528).
4) 3-Methoxy-4-hydroxy-5-polyprenylbenzoate <=> 2-Polyprenyl-6-methoxyphenol. 3-Methoxy-4-hydroxy-5-polyprenylbenzoate <=> 2-Polyprenyl-6-methoxyphenol + CO2 (R08772, EC 4.1.1.130). Catalysed by 4-hydroxy-3-methoxy-5-polyprenylbenzoate decarboxylase: coq4 (133141987).
5) 2-Polyprenyl-6-methoxyphenol <=> 2-Methoxy-6-all-trans-polyprenyl-1,4-benzoquinol. 2-Polyprenyl-6-methoxyphenol + 2 Reduced [2Fe-2S] ferredoxin + Oxygen + 2 H+ <=> 2-Methoxy-6-all-trans-polyprenyl-1,4-benzoquinol + 2 Oxidized [2Fe-2S] ferredoxin + H2O (R13426, EC 1.14.15.46). Catalysed by 4-hydroxy-3-polyprenylbenzoate 5-hydroxylase / 2-methoxy-6-polyprenylphenol 4-hydroxylase: coq6.
6) 2-Methoxy-6-all-trans-polyprenyl-1,4-benzoquinol <=> 5-Methoxy-2-methyl-3-(all-trans-polyprenyl)benzene-1,4-diol. S-Adenosyl-L-methionine + 2-Methoxy-6-all-trans-polyprenyl-1,4-benzoquinol <=> S-Adenosyl-L-homocysteine + 5-Methoxy-2-methyl-3-(all-trans-polyprenyl)benzene-1,4-diol (R09737, EC 2.1.1.201). Catalysed by 2-methoxy-6-polyprenyl-1,4-benzoquinol methylase: coq5 (133140941).
7) 5-Methoxy-2-methyl-3-(all-trans-polyprenyl)benzene-1,4-diol => 2-Polyprenyl-3-methyl-6-methoxy-1,4-benzoquinone. Reaction R13456. No gene is listed for this step.
8) 2-Polyprenyl-3-methyl-6-methoxy-1,4-benzoquinone <=> 2-Polyprenyl-3-methyl-5-hydroxy-6-methoxy-1,4-benzoquinone. 2-Polyprenyl-3-methyl-6-methoxy-1,4-benzoquinone + NADH + Oxygen <=> 2-Polyprenyl-3-methyl-5-hydroxy-6-methoxy-1,4-benzoquinone + NAD+ + H2O (R13408, EC 1.14.13.253). Catalysed by 3-demethoxyubiquinone 3-hydroxylase (NADH): coq7 (133114807).
9) 2-Polyprenyl-3-methyl-5-hydroxy-6-methoxy-1,4-benzoquinone <=> Ubiquinone. 2-Polyprenyl-3-methyl-5-hydroxy-6-methoxy-1,4-benzoquinone + S-Adenosyl-L-methionine <=> Ubiquinone + S-Adenosyl-L-homocysteine (R08781, EC 2.1.1.64). Catalysed by polyprenyldihydroxybenzoate methyltransferase / 3-demethylubiquinol 3-O-methyltransferase: coq3.

Tryptophan metabolism, tryptophan => kynurenine => 2-aminomuconate (module M00038, complete in this genome)
1) L-Tryptophan <=> L-Formylkynurenine. Reaction R00678 (ido1, 133142493), as in step 1 of module M00912.
2) L-Formylkynurenine <=> L-Kynurenine. Reaction R01959 (133115133, afmid), as in step 2 of module M00912.
3) L-Kynurenine <=> 3-Hydroxy-L-kynurenine. Reaction R01960 (133118755), as in step 3 of module M00912.
4) 3-Hydroxy-L-kynurenine <=> 3-Hydroxyanthranilate. Reaction R02668 (kynu), as in step 4 of module M00912.
5) 3-Hydroxyanthranilate <=> 2-Amino-3-carboxymuconate semialdehyde. Reaction R02665 (haao), as in step 5 of module M00912.
6) 2-Amino-3-carboxymuconate semialdehyde <=> 2-Aminomuconate semialdehyde. 2-Amino-3-carboxymuconate semialdehyde <=> 2-Aminomuconate semialdehyde + CO2 (R04323, EC 4.1.1.45). Catalysed by aminocarboxymuconate-semialdehyde decarboxylase: acmsd (133124572).
7) 2-Aminomuconate semialdehyde <=> 2-Aminomuconate. 2-Aminomuconate semialdehyde + NAD+ + H2O <=> 2-Aminomuconate + H+ + NADH (R03889, EC 1.2.1.32). Catalysed by aminomuconate-semialdehyde dehydrogenase: aldh8a1 (133128756).

Purine degradation, xanthine => urea (module M00546, complete in this genome)
1) Xanthine <=> Urate. Reaction R02103 (xdh), as in step 7 of module M00958. Alternatively: Reaction R02107 (xdh), as in step 7 of module M00958.
2) Urate <=> 5-Hydroxyisourate. Urate + Oxygen + H2O <=> 5-Hydroxyisourate + Hydrogen peroxide (R02106, EC 1.7.3.3). Catalysed by urate oxidase: uox (133126497).
3) 5-Hydroxyisourate <=> 5-Hydroxy-2-oxo-4-ureido-2,5-dihydro-1H-imidazole-5-carboxylate. 5-Hydroxyisourate + H2O <=> 5-Hydroxy-2-oxo-4-ureido-2,5-dihydro-1H-imidazole-5-carboxylate (R06601, EC 3.5.2.17). Catalysed by 5-hydroxyisourate hydrolase: uraha (133110994).
4) 5-Hydroxy-2-oxo-4-ureido-2,5-dihydro-1H-imidazole-5-carboxylate <=> (S)-Allantoin. 5-Hydroxy-2-oxo-4-ureido-2,5-dihydro-1H-imidazole-5-carboxylate <=> (S)-Allantoin + CO2 (R06604, EC 4.1.1.97). Catalysed by 2-oxo-4-hydroxy-4-carboxy-5-ureidoimidazoline decarboxylase: urad (133112595).
5) (S)-Allantoin <=> Allantoate. (S)-Allantoin + H2O <=> Allantoate (R02425, EC 3.5.2.5). Catalysed by allantoinase: zgc:103559 (133127788).
6) Allantoate <=> Urea. Allantoate + H2O <=> (S)-Ureidoglycolate + Urea (R02422, EC 3.5.3.4). Catalysed by allantoicase: allc (133129346).

Steroid hormone biosynthesis, cholesterol => pregnenolone => progesterone (module M00107, complete in this genome)
1) Cholesterol <=> 20alpha-Hydroxycholesterol. Cholesterol + Oxygen + 2 H+ + 2 Reduced adrenal ferredoxin <=> 20alpha-Hydroxycholesterol + H2O + 2 Oxidized adrenal ferredoxin (R01454, EC 1.14.15.6). Catalysed by cholesterol monooxygenase (side-chain-cleaving): 133111867.
2) 20alpha-Hydroxycholesterol <=> 20alpha,22beta-Dihydroxycholesterol. 20alpha-Hydroxycholesterol + Oxygen + 2 Reduced adrenal ferredoxin + 2 H+ <=> 20alpha,22beta-Dihydroxycholesterol + H2O + 2 Oxidized adrenal ferredoxin (R04854, EC 1.14.15.6). Catalysed by cholesterol monooxygenase (side-chain-cleaving): 133111867.
3) From the substrate of step 1: Cholesterol <=> 22(R)-Hydroxycholesterol. Cholesterol + Oxygen + 2 Reduced adrenal ferredoxin + 2 H+ <=> 22(R)-Hydroxycholesterol + H2O + 2 Oxidized adrenal ferredoxin (R02723, EC 1.14.15.6). Catalysed by cholesterol monooxygenase (side-chain-cleaving): 133111867.
4) 22(R)-Hydroxycholesterol <=> 20alpha,22beta-Dihydroxycholesterol. 22(R)-Hydroxycholesterol + Oxygen + 2 Reduced adrenal ferredoxin + 2 H+ <=> 20alpha,22beta-Dihydroxycholesterol + H2O + 2 Oxidized adrenal ferredoxin (R04855, EC 1.14.15.6). Catalysed by cholesterol monooxygenase (side-chain-cleaving): 133111867.
5) 20alpha,22beta-Dihydroxycholesterol <=> Pregnenolone. 20alpha,22beta-Dihydroxycholesterol + Oxygen + 2 Reduced adrenal ferredoxin + 2 H+ <=> 4-Methylpentanal + Pregnenolone + 2 H2O + 2 Oxidized adrenal ferredoxin (R03933, EC 1.14.15.6). Catalysed by cholesterol monooxygenase (side-chain-cleaving): 133111867.
6) Pregnenolone <=> Progesterone. Pregnenolone + NAD+ <=> Progesterone + NADH + H+ (R02216, EC 1.1.1.145, 5.3.3.1). Catalysed by 3beta-hydroxy-Delta5-steroid dehydrogenase / steroid Delta-isomerase: hsd3b1 (133116268).

Pyrimidine degradation, uracil => beta-alanine, thymine => 3-aminoisobutanoate (module M00046, complete in this genome)
1) Uracil <=> 5,6-Dihydrouracil. 5,6-Dihydrouracil + NADP+ <=> Uracil + NADPH + H+ (R00978, EC 1.3.1.2). Catalysed by dihydropyrimidine dehydrogenase (NADP+): dpyda.1 (133126500).
2) 5,6-Dihydrouracil <=> 3-Ureidopropionate. 5,6-Dihydrouracil + H2O <=> 3-Ureidopropionate (R02269, EC 3.5.2.2). Catalysed by dihydropyrimidinase: dpys (133121505).
3) 3-Ureidopropionate <=> beta-Alanine. 3-Ureidopropionate + H2O <=> beta-Alanine + CO2 + Ammonia (R00905, EC 3.5.1.6). Catalysed by beta-ureidopropionase: upb1 (133140086).
4) New starting compound: Thymine <=> (R)-5,6-Dihydrothymine. (R)-5,6-Dihydrothymine + NADP+ <=> Thymine + NADPH + H+ (R01415, EC 1.3.1.2). Catalysed by dihydropyrimidine dehydrogenase (NADP+): dpyda.1.
5) (R)-5,6-Dihydrothymine <=> (R)-3-Ureidoisobutyrate. (R)-5,6-Dihydrothymine + H2O <=> (R)-3-Ureidoisobutyrate (R03055, EC 3.5.2.2). Catalysed by dihydropyrimidinase: dpys.
6) (R)-3-Ureidoisobutyrate <=> (R)-3-Amino-2-methylpropanoate. (R)-3-Ureidoisobutyrate + H2O <=> (R)-3-Amino-2-methylpropanoate + CO2 + Ammonia (R04666, EC 3.5.1.6). Catalysed by beta-ureidopropionase: upb1.

Citrate cycle, second carbon oxidation, 2-oxoglutarate => oxaloacetate (module M00011, complete in this genome)
1) 2-Oxoglutarate + Enzyme N6-(lipoyl)lysine => [Dihydrolipoyllysine-residue succinyltransferase] S-succinyldihydrolipoyllysine. Reaction R00621 then R03316 or R01700. No gene is listed for this step.
2) [Dihydrolipoyllysine-residue succinyltransferase] S-succinyldihydrolipoyllysine => Succinyl-CoA + Enzyme N6-(dihydrolipoyl)lysine. Succinyl-CoA + Enzyme N6-(dihydrolipoyl)lysine <=> CoA + [Dihydrolipoyllysine-residue succinyltransferase] S-succinyldihydrolipoyllysine (R02570, EC 2.3.1.61). Catalysed by 2-oxoglutarate dehydrogenase E2 component (dihydrolipoamide succinyltransferase): dlst, 133129724.
3) Enzyme N6-(dihydrolipoyl)lysine <=> Enzyme N6-(lipoyl)lysine. Reaction R07618 (dldh), as in step 7 of module M00032.
4) Succinyl-CoA <=> Succinate. GTP + Succinate + CoA <=> GDP + Orthophosphate + Succinyl-CoA (R00432, EC 6.2.1.4). Catalysed by succinyl-CoA synthetase alpha subunit: suclg1 (133130840); succinyl-CoA synthetase beta subunit: suclg2 (133110659), 133117110, sucla2 (133125145). Alternatively: ITP + Succinate + CoA <=> IDP + Orthophosphate + Succinyl-CoA (R00727, EC 6.2.1.4). Catalysed by succinyl-CoA synthetase alpha subunit: suclg1; succinyl-CoA synthetase beta subunit: suclg2, 133117110, sucla2.
5) Succinate <=> Fumarate. Quinone + Succinate <=> Hydroquinone + Fumarate (R02164, EC 1.3.5.1). Catalysed by succinate dehydrogenase (ubiquinone) flavoprotein subunit: sdha (133136555); succinate dehydrogenase (ubiquinone) iron-sulfur subunit: sdhb (133110494); succinate dehydrogenase (ubiquinone) cytochrome b560 subunit: sdhc (133136996); succinate dehydrogenase (ubiquinone) membrane anchor subunit: sdhdb (133107620).
6) Fumarate <=> (S)-Malate. (S)-Malate <=> Fumarate + H2O (R01082, EC 4.2.1.2). Catalysed by fumarate hydratase, class II: fh (133121656).
7) (S)-Malate <=> Oxaloacetate. (S)-Malate + NAD+ <=> Oxaloacetate + NADH + H+ (R00342, EC 1.1.1.37). Catalysed by malate dehydrogenase: mdh1ab (133118322), 133122246; malate dehydrogenase: mdh2 (133133782).

C5 isoprenoid biosynthesis, mevalonate pathway (module M00095, complete in this genome)
1) Acetyl-CoA <=> Acetoacetyl-CoA. Reaction R00238 (acat2, acat1, 133131752, acaa2, hadhb, acaa1), as in step 28 of module M00087.
2) Acetoacetyl-CoA + Acetyl-CoA <=> (S)-3-Hydroxy-3-methylglutaryl-CoA. (S)-3-Hydroxy-3-methylglutaryl-CoA + CoA <=> Acetyl-CoA + H2O + Acetoacetyl-CoA (R01978, EC 2.3.3.10). Catalysed by hydroxymethylglutaryl-CoA synthase: hmgcs1 (133142301).
3) (S)-3-Hydroxy-3-methylglutaryl-CoA <=> (R)-Mevalonate. Reaction R02082. No gene is listed for this step.
4) (R)-Mevalonate <=> (R)-5-Phosphomevalonate. ATP + (R)-Mevalonate <=> ADP + (R)-5-Phosphomevalonate (R02245, EC 2.7.1.36). Catalysed by mevalonate kinase: mvk (133140756).
5) (R)-5-Phosphomevalonate <=> (R)-5-Diphosphomevalonate. ATP + (R)-5-Phosphomevalonate <=> ADP + (R)-5-Diphosphomevalonate (R03245, EC 2.7.4.2). Catalysed by phosphomevalonate kinase: pmvk (133123298).
6) (R)-5-Diphosphomevalonate <=> Isopentenyl diphosphate. ATP + (R)-5-Diphosphomevalonate <=> ADP + Orthophosphate + Isopentenyl diphosphate + CO2 (R01121, EC 4.1.1.33). Catalysed by diphosphomevalonate decarboxylase: mvda (133111725).
7) Isopentenyl diphosphate <=> Dimethylallyl diphosphate (R01123, EC 5.3.3.2). Catalysed by isopentenyl-diphosphate Delta-isomerase: idi1 (133126339).

Tetrahydrobiopterin biosynthesis, GTP => BH4 (module M00842, complete in this genome)
1) GTP <=> Formamidopyrimidine nucleoside triphosphate. GTP + H2O <=> Formamidopyrimidine nucleoside triphosphate (R00428, EC 3.5.4.16). Catalysed by GTP cyclohydrolase IA: gch2 (133118259), gch1 (133131353).
2) Formamidopyrimidine nucleoside triphosphate <=> 2,5-Diaminopyrimidine nucleoside triphosphate. Formamidopyrimidine nucleoside triphosphate + H2O <=> 2,5-Diaminopyrimidine nucleoside triphosphate + Formate (R05046, EC 3.5.4.16). Catalysed by GTP cyclohydrolase IA: gch2, gch1.
3) 2,5-Diaminopyrimidine nucleoside triphosphate <=> 2,5-Diamino-6-(5'-triphosphoryl-3',4'-trihydroxy-2'-oxopentyl)-amino-4-oxopyrimidine (R05048, EC 3.5.4.16). Catalysed by GTP cyclohydrolase IA: gch2, gch1.
4) 2,5-Diamino-6-(5'-triphosphoryl-3',4'-trihydroxy-2'-oxopentyl)-amino-4-oxopyrimidine <=> 7,8-Dihydroneopterin 3'-triphosphate. 7,8-Dihydroneopterin 3'-triphosphate + H2O <=> 2,5-Diamino-6-(5'-triphosphoryl-3',4'-trihydroxy-2'-oxopentyl)-amino-4-oxopyrimidine (R04639, EC 3.5.4.16). Catalysed by GTP cyclohydrolase IA: gch2, gch1.
5) 7,8-Dihydroneopterin 3'-triphosphate <=> 6-Pyruvoyltetrahydropterin. 7,8-Dihydroneopterin 3'-triphosphate <=> 6-Pyruvoyltetrahydropterin + Triphosphate (R04286, EC 4.2.3.12). Catalysed by 6-pyruvoyltetrahydropterin/6-carboxytetrahydropterin synthase: pts (133112017).
6) 6-Pyruvoyltetrahydropterin <=> Tetrahydrobiopterin. Tetrahydrobiopterin + 2 NADP+ <=> 6-Pyruvoyltetrahydropterin + 2 NADPH + 2 H+ (R08208, EC 1.1.1.153). Catalysed by sepiapterin reductase: spra (133142463).

Pyrimidine deoxyribonucleotide biosynthesis, UDP => dTTP (module M00938, complete in this genome)
1) UDP <=> dUDP. Reaction R02018 (rrm1, 133128487, rrm2b), as in step 7 of module M00053.
2) dUDP <=> dUTP. Reaction R02331 (133114447, nme3, nme4, nme7, nme2a, 133121657, nme6, ak9), as in step 8 of module M00053.
3) dUTP <=> dUMP. dUTP + H2O <=> dUMP + Diphosphate (R02100, EC 3.6.1.23). Catalysed by dUTP diphosphatase: dut (133111600).
4) dUMP <=> dTMP. dUMP + 5,10-Methylenetetrahydrofolate <=> Dihydrofolate + dTMP (R02101, EC 2.1.1.45). Catalysed by thymidylate synthase: tyms (133126413).
5) dTMP <=> dTDP. ATP + dTMP <=> ADP + dTDP (R02094, EC 2.7.4.9). Catalysed by dTMP kinase: dtymk (133127003), 133129079.
6) dTDP <=> dTTP. ATP + dTDP <=> ADP + dTTP (R02093, EC 2.7.4.6). Catalysed by nucleoside-diphosphate kinase: 133114447, nme3, nme4, nme7, nme2a, 133121657, nme6; adenylate/nucleoside-diphosphate kinase: ak9.

CMP-Neu5Ac/Neu5Gc biosynthesis, animals, UDP-GlcNAc => CMP-Neu5Ac => CMP-Neu5Gc (module M00955, complete in this genome)
1) UDP-N-acetyl-alpha-D-glucosamine <=> N-Acetyl-D-mannosamine. UDP-N-acetyl-alpha-D-glucosamine + H2O <=> N-Acetyl-D-mannosamine + UDP (R00414, EC 3.2.1.183). Catalysed by bifunctional UDP-N-acetylglucosamine 2-epimerase / N-acetylmannosamine kinase: 133135629.
2) N-Acetyl-D-mannosamine <=> N-Acetyl-D-mannosamine 6-phosphate. ATP + N-Acetyl-D-mannosamine <=> ADP + N-Acetyl-D-mannosamine 6-phosphate (R02705, EC 2.7.1.60). Catalysed by bifunctional UDP-N-acetylglucosamine 2-epimerase / N-acetylmannosamine kinase: 133135629.
3) N-Acetyl-D-mannosamine 6-phosphate <=> N-Acetylneuraminate 9-phosphate. N-Acetylneuraminate 9-phosphate + Orthophosphate <=> N-Acetyl-D-mannosamine 6-phosphate + Phosphoenolpyruvate + H2O (R04435, EC 2.5.1.56, 2.5.1.57). Catalysed by sialic acid synthase: nansa (133131112).
4) N-Acetylneuraminate 9-phosphate <=> N-Acetylneuraminate. N-Acetylneuraminate 9-phosphate + H2O <=> N-Acetylneuraminate + Orthophosphate (R01805, EC 3.1.3.29). Catalysed by N-acylneuraminate-9-phosphatase: nanp (133118579).
5) N-Acetylneuraminate <=> CMP-N-acetylneuraminate. CTP + N-Acetylneuraminate <=> Diphosphate + CMP-N-acetylneuraminate (R01117, EC 2.7.7.43). Catalysed by N-acylneuraminate/3-deoxy-D-glycero-D-galacto-nononate cytidylyltransferase: cmasa (133118998).
6) CMP-N-acetylneuraminate <=> CMP-N-glycoloylneuraminate. CMP-N-acetylneuraminate + 2 Ferrocytochrome b5 + Oxygen + 2 H+ <=> CMP-N-glycoloylneuraminate + 2 Ferricytochrome b5 + H2O (R01115, EC 1.14.18.2). Catalysed by CMP-N-acetylneuraminate monooxygenase: cmah (133111804).

Urea cycle (module M00029, complete in this genome)
1) Ammonia <=> Carbamoyl phosphate. 2 ATP + Ammonia + CO2 + H2O <=> 2 ADP + Orthophosphate + Carbamoyl phosphate (R00149, EC 6.3.4.16). Catalysed by carbamoyl-phosphate synthase (ammonia): cps1 (133123781).
2) Carbamoyl phosphate + L-Ornithine <=> L-Citrulline. Carbamoyl phosphate + L-Ornithine <=> Orthophosphate + L-Citrulline (R01398, EC 2.1.3.3). Catalysed by ornithine carbamoyltransferase: otc (133116395).
3) L-Citrulline + L-Aspartate <=> N-(L-Arginino)succinate. ATP + L-Citrulline + L-Aspartate <=> AMP + Diphosphate + N-(L-Arginino)succinate (R01954, EC 6.3.4.5). Catalysed by argininosuccinate synthase: ass1 (133141492).
4) N-(L-Arginino)succinate <=> L-Arginine + Fumarate. N-(L-Arginino)succinate <=> Fumarate + L-Arginine (R01086, EC 4.3.2.1). Catalysed by argininosuccinate lyase: asl (133132633).
5) L-Arginine <=> L-Ornithine + Urea. L-Arginine + H2O <=> L-Ornithine + Urea (R00551, EC 3.5.3.1). Catalysed by arginase: arg2 (133112088), arg1 (133122522).

Guanine ribonucleotide biosynthesis, IMP => GDP,GTP (module M00050, complete in this genome)
1) IMP <=> Xanthosine 5'-phosphate. IMP + NAD+ + H2O <=> Xanthosine 5'-phosphate + NADH + H+ (R01130, EC 1.1.1.205). Catalysed by IMP dehydrogenase: impdh1b (133118882), impdh2 (133138859).
2) Xanthosine 5'-phosphate <=> GMP. ATP + Xanthosine 5'-phosphate + Ammonia <=> AMP + Diphosphate + GMP (R01230, EC 6.3.5.2). Catalysed by GMP synthase (glutamine-hydrolysing): gmps (133108398), 133128273. Alternatively: ATP + Xanthosine 5'-phosphate + L-Glutamine + H2O <=> AMP + Diphosphate + GMP + L-Glutamate (R01231, EC 6.3.5.2). Catalysed by GMP synthase (glutamine-hydrolysing): gmps, 133128273.
3) GMP <=> GDP. ATP + GMP <=> ADP + GDP (R00332, EC 2.7.4.8). Catalysed by guanylate kinase: guk1a (133136331).
4) GDP <=> GTP. ATP + GDP <=> ADP + GTP (R00330, EC 2.7.4.6). Catalysed by nucleoside-diphosphate kinase: 133114447, nme3, nme4, nme7, nme2a, 133121657, nme6; adenylate/nucleoside-diphosphate kinase: ak9.

Pyrimidine ribonucleotide biosynthesis, UMP => UDP/UTP,CDP/CTP (module M00052, complete in this genome)
1) UMP <=> UDP. ATP + UMP <=> ADP + UDP (R00158, EC 2.7.4.14). Catalysed by UMP-CMP kinase: 133126127, cmpk1 (133128604); UMP-CMP kinase 2, mitochondrial: cmpk2 (133115237).
2) UDP <=> UTP. ATP + UDP <=> ADP + UTP (R00156, EC 2.7.4.6). Catalysed by nucleoside-diphosphate kinase: 133114447, nme3, nme4, nme7, nme2a, 133121657, nme6; adenylate/nucleoside-diphosphate kinase: ak9.
3) UTP <=> CTP. ATP + UTP + Ammonia <=> ADP + Orthophosphate + CTP (R00571, EC 6.3.4.2). Catalysed by CTP synthase: ctps1b (133121892). Alternatively: ATP + UTP + L-Glutamine + H2O <=> ADP + Orthophosphate + CTP + L-Glutamate (R00573, EC 6.3.4.2). Catalysed by CTP synthase: ctps1b.
4) CTP <=> CDP. ATP + CDP <=> ADP + CTP (R00570, EC 2.7.4.6). Catalysed by nucleoside-diphosphate kinase: 133114447, nme3, nme4, nme7, nme2a, 133121657, nme6; adenylate/nucleoside-diphosphate kinase: ak9.

Catecholamine biosynthesis, tyrosine => dopamine => noradrenaline => adrenaline (module M00042, complete in this genome)
1) L-Tyrosine <=> 3,4-Dihydroxy-L-phenylalanine. L-Tyrosine + Oxygen <=> 3,4-Dihydroxy-L-phenylalanine + H2O (R00731, EC 1.14.18.1). Catalysed by tyrosinase: tyr (133107265), 133133980. Alternatively: Tetrahydrobiopterin + L-Tyrosine + Oxygen <=> 3,4-Dihydroxy-L-phenylalanine + Dihydrobiopterin + H2O (R01815, EC 1.14.16.2). Catalysed by tyrosine 3-monooxygenase: 133111179, th (133130400), th2 (133134716).
2) 3,4-Dihydroxy-L-phenylalanine <=> Dopamine. 3,4-Dihydroxy-L-phenylalanine <=> Dopamine + CO2 (R02080, EC 4.1.1.28). Catalysed by aromatic-L-amino-acid/L-tryptophan decarboxylase: ddc (133134110).
3) Dopamine <=> L-Noradrenaline. Dopamine + 2 Ascorbate + Oxygen <=> L-Noradrenaline + 2 Monodehydroascorbate + H2O (R02535, EC 1.14.17.1). Catalysed by dopamine beta-monooxygenase: dbh (133105484).
4) L-Noradrenaline <=> L-Adrenaline. S-Adenosyl-L-methionine + L-Noradrenaline <=> S-Adenosyl-L-homocysteine + L-Adrenaline (R02533, EC 2.1.1.28). Catalysed by phenylethanolamine N-methyltransferase: 133111336.

Pentose phosphate pathway, oxidative phase, glucose-6P => ribulose-5P (module M00006, complete in this genome)
1) beta-D-Glucose 6-phosphate <=> D-Glucono-1,5-lactone 6-phosphate. beta-D-Glucose 6-phosphate + NADP+ <=> D-Glucono-1,5-lactone 6-phosphate + NADPH + H+ (R02736, EC 1.1.1.363, 1.1.1.49). Catalysed by glucose-6-phosphate 1-dehydrogenase: 133110107, g6pd (133138701); hexose-6-phosphate dehydrogenase: h6pd (133109979). Alternatively: beta-D-Glucose 6-phosphate + NAD+ <=> D-Glucono-1,5-lactone 6-phosphate + NADH + H+ (R10907, EC 1.1.1.363). Catalysed by glucose-6-phosphate 1-dehydrogenase: 133110107, g6pd.
2) D-Glucono-1,5-lactone 6-phosphate <=> 6-Phospho-D-gluconate. D-Glucono-1,5-lactone 6-phosphate + H2O <=> 6-Phospho-D-gluconate (R02035, EC 3.1.1.31). Catalysed by 6-phosphogluconolactonase: pgls (133115109); hexose-6-phosphate dehydrogenase: h6pd.
3) 6-Phospho-D-gluconate <=> D-Ribulose 5-phosphate. 6-Phospho-D-gluconate + NADP+ <=> D-Ribulose 5-phosphate + CO2 + NADPH + H+ (R01528, EC 1.1.1.44). Catalysed by 6-phosphogluconate dehydrogenase: pgd (133138486). Alternatively: 6-Phospho-D-gluconate + NAD+ <=> D-Ribulose 5-phosphate + CO2 + NADH + H+ (R10221, EC 1.1.1.343). Catalysed by 6-phosphogluconate dehydrogenase: pgd.

Coenzyme A biosynthesis, pantothenate => CoA (module M00120, complete in this genome)
1) Pantothenate <=> D-4'-Phosphopantothenate. ATP + Pantothenate <=> ADP + D-4'-Phosphopantothenate (R03018, EC 2.7.1.33). Catalysed by type II pantothenate kinase: 133121490, 133131741.
2) D-4'-Phosphopantothenate <=> (R)-4'-Phosphopantothenoyl-L-cysteine. ATP + D-4'-Phosphopantothenate + L-Cysteine <=> AMP + Diphosphate + (R)-4'-Phosphopantothenoyl-L-cysteine (R04230, EC 6.3.2.51). Catalysed by phosphopantothenate---cysteine ligase (ATP): ppcs (133110624).
3) (R)-4'-Phosphopantothenoyl-L-cysteine <=> Pantetheine 4'-phosphate. (R)-4'-Phosphopantothenoyl-L-cysteine <=> Pantetheine 4'-phosphate + CO2 (R03269, EC 4.1.1.36). Catalysed by phosphopantothenoylcysteine decarboxylase: ppcdc (133112014).
4) Pantetheine 4'-phosphate <=> Dephospho-CoA. ATP + Pantetheine 4'-phosphate <=> Diphosphate + Dephospho-CoA (R03035, EC 2.7.7.3). Catalysed by phosphopantetheine adenylyltransferase / dephospho-CoA kinase: coasy (133121880).
5) Dephospho-CoA <=> CoA. ATP + Dephospho-CoA <=> ADP + CoA (R00130, EC 2.7.1.24). Catalysed by dephospho-CoA kinase: dcakd (133121476); phosphopantetheine adenylyltransferase / dephospho-CoA kinase: coasy.

N-glycan precursor trimming (module M00073, complete in this genome)
1) (Glc)3 (GlcNAc)2 (Man)9 (Asn)1 <=> (Glc)2 (GlcNAc)2 (Man)9 (Asn)1. H2O + G00009 <=> beta-D-Glucose + G00171 (R05979, EC 3.2.1.106). Catalysed by mannosyl-oligosaccharide glucosidase: mogs (133131698).
2) (Glc)2 (GlcNAc)2 (Man)9 (Asn)1 <=> (Glc)1 (GlcNAc)2 (Man)9 (Asn)1. H2O + G00171 <=> D-Glucose + G00010 (R05980, EC 3.2.1.207). Catalysed by mannosyl-oligosaccharide alpha-1,3-glucosidase: ganabb (133123364).
3) (Glc)1 (GlcNAc)2 (Man)9 (Asn)1 <=> (GlcNAc)2 (Man)9 (Asn)1. H2O + G00010 <=> D-Glucose + G00011 (R05981, EC 3.2.1.207). Catalysed by mannosyl-oligosaccharide alpha-1,3-glucosidase: ganabb.
4) (GlcNAc)2 (Man)9 (Asn)1 <=> (GlcNAc)2 (Man)8 (Asn)1. H2O + G00011 <=> D-Mannose + G10694 (R06722, EC 3.2.1.209). Catalysed by endoplasmic reticulum Man9GlcNAc2 1,2-alpha-mannosidase: man1b1b (133140196), 133142498.
5) (GlcNAc)2 (Man)8 (Asn)1 <=> (GlcNAc)2 (Man)5 (Asn)1. G10694 + 3 H2O <=> G00012 + 3 D-Mannose (R12479, EC 3.2.1.113). Catalysed by mannosyl-oligosaccharide alpha-1,2-mannosidase: 133107057, man1a2 (133116789), 133123695, man1a1 (133128501).

Keratan sulfate degradation (module M00079, complete in this genome)
1) Keratan sulfate <=> (Gal)2 (GlcNAc)2 (S)3. Reaction R07805. No gene is listed for this step.
2) (Gal)2 (GlcNAc)2 (S)3 <=> (Gal)2 (GlcNAc)2 (S)2. G01945 + H2O <=> G01977 + Sulfate (R07806, EC 3.1.6.4). Catalysed by N-acetylgalactosamine-6-sulfatase: galns (133130462).
3) (Gal)2 (GlcNAc)2 (S)2 <=> (Gal)1 (GlcNAc)2 (S)2. G01977 + H2O <=> G13073 + D-Galactose (R07807, EC 3.2.1.23). Catalysed by beta-galactosidase: glb1 (133141806).
4) (Gal)1 (GlcNAc)2 (S)2 <=> (Gal)1 (GlcNAc)2 (S)1. G13073 + H2O <=> G13074 + Sulfate (R07808, EC 3.1.6.14). Catalysed by N-acetylglucosamine-6-sulfatase: gnsa, 133141006, gnsb.
5) (Gal)1 (GlcNAc)2 (S)1 <=> (Gal)1 (GlcNAc)1 (S)1. G13074 + H2O <=> G01391 + N-Acetyl-D-glucosamine (R07809, EC 3.2.1.52). Catalysed by hexosaminidase: hexb (133105527), hexa (133111796), 133131024.
- Alternative to steps 4-5: (Gal)1 (GlcNAc)2 (S)2 <=> (Gal)1 (GlcNAc)1 (S)1. G13073 + H2O <=> G01391 + N-Acetyl-D-glucosamine 6-sulfate (R07810, EC 3.2.1.52). Catalysed by hexosaminidase: hexb, hexa, 133131024.

Molybdenum cofactor biosynthesis, GTP => molybdenum cofactor (module M00880, complete in this genome)
1) GTP <=> (8S)-3',8-Cyclo-7,8-dihydroguanosine 5'-triphosphate. GTP + S-Adenosyl-L-methionine + Reduced acceptor <=> (8S)-3',8-Cyclo-7,8-dihydroguanosine 5'-triphosphate + 5'-Deoxyadenosine + L-Methionine + Acceptor (R09394, EC 4.1.99.22). Catalysed by GTP 3',8-cyclase / cyclic pyranopterin monophosphate synthase: mocs1 (133140741).
2) (8S)-3',8-Cyclo-7,8-dihydroguanosine 5'-triphosphate <=> Precursor Z. (8S)-3',8-Cyclo-7,8-dihydroguanosine 5'-triphosphate + H2O <=> Precursor Z + Diphosphate (R11372, EC 4.6.1.17). Catalysed by GTP 3',8-cyclase / cyclic pyranopterin monophosphate synthase: mocs1.
3) Precursor Z <=> Molybdopterin. Precursor Z + 2 Thiocarboxy-[sulfur-carrier protein] <=> Molybdopterin + 2 Sulfur-carrier protein (R09395, EC 2.8.1.12). Catalysed by molybdopterin synthase catalytic subunit: 133141870.
4) Molybdopterin <=> Adenylated molybdopterin. ATP + Molybdopterin <=> Diphosphate + Adenylated molybdopterin (R09726, EC 2.7.7.75). Catalysed by gephyrin: 133126959.
5) Adenylated molybdopterin <=> Molybdoenzyme molybdenum cofactor. Adenylated molybdopterin + Molybdate <=> Molybdoenzyme molybdenum cofactor + AMP + H2O (R09735, EC 2.10.1.1). Catalysed by gephyrin: 133126959.

Guanine ribonucleotide degradation, GMP => Urate (module M00959, complete in this genome)
1) GMP <=> Guanosine. GMP + H2O <=> Guanosine + Orthophosphate (R01227, EC 3.1.3.5). Catalysed by 5'-nucleotidase: 133108227, 133109291, 133111745, nt5c2a, nt5c2b, 133122735, 133128607, nt5c1ba, 133136945, 133136956, nt5c1aa, 133140434, 133140448, 133140563, 133142420; 5'-nucleotidase: 133107840, 133128675.
2) Guanosine <=> Guanine. Guanosine + Orthophosphate <=> Guanine + alpha-D-Ribose 1-phosphate (R02147, EC 2.4.2.1). Catalysed by purine-nucleoside phosphorylase: pnp4a, pnp6, pnp5a, pnp4b; purine-nucleoside/S-methyl-5'-thioadenosine phosphorylase / adenosine deaminase: lacc1.
3) Guanine <=> Xanthine. Guanine + H2O <=> Xanthine + Ammonia (R01676, EC 3.5.4.3). Catalysed by guanine deaminase: gda (133140461).
4) Xanthine <=> Urate. Reaction R02103 (xdh), as in step 7 of module M00958. Alternatively: Reaction R02107 (xdh), as in step 7 of module M00958.

C21-Steroid hormone biosynthesis, progesterone => cortisol/cortisone (module M00109, complete in this genome)
1) Progesterone <=> 17alpha-Hydroxyprogesterone. Reaction R02211. No gene is listed for this step.
2) 17alpha-Hydroxyprogesterone <=> 11-Deoxycortisol. 17alpha-Hydroxyprogesterone + [Reduced NADPH---hemoprotein reductase] + Oxygen <=> 11-Deoxycortisol + [Oxidized NADPH---hemoprotein reductase] + H2O (R03326, EC 1.14.14.16). Catalysed by steroid 21-monooxygenase: cyp21a2 (133106446).
3) 11-Deoxycortisol <=> Cortisol. 11-Deoxycortisol + 2 Reduced ferredoxin + Oxygen + 2 H+ <=> Cortisol + 2 Oxidized ferredoxin + H2O (R02843, EC 1.14.15.4). Catalysed by steroid 11beta-monooxygenase: 133133540.
